One subsystem of AGORA2 Acinetobacter baumannii NIPH 329, a genome-scale metabolic model of Acinetobacter baumannii NIPH 329, version 2.01: 3 reactions and 1 gene.

- Water + 1D-myo-inositol 1-phosphate(2-) => myo-inositol + hydrogenphosphate in the cytosol. Myo-Inositol 1-Phosphatase (EC 3.1.3.25), encoded by F919_RS06160.
- Water + 1D-myo-inositol 3-phosphate(2-) => myo-inositol + hydrogenphosphate in the cytosol. Myo-Inositol 3-Phosphatase (EC 3.1.3.25), encoded by F919_RS06160.
- Water + 1D-myo-inositol 4-phosphate(2-) => myo-inositol + hydrogenphosphate in the cytosol. Myo-Inositol 4-Phosphatase (EC 3.1.3.25), encoded by F919_RS06160.

Subsystem: Inositol phosphate metabolism